SRR9205534.asm1 (Gibbons-Lab/2021_microbiome_course_data): Selenoamino acid metabolism
Organism: an organism or community that the file does not name
4 reactions and 3 genes.
The model file names no subsystems; reactions are grouped by the subsystem or pathway that their identifiers have in BiGG, VMH, KEGG or MetaCyc, so a group may be only a fragment of its pathway.

- H2O + Se-Adenosylselenohomocysteine → Adenosine + Selenohomocysteine in the cytosol. Se-Adenosylselenohomocysteine hydrolase (EC 3.3.1.1), encoded by k141_32_76.
- H2O + Se-Adenosylselenohomocysteine ⇌ Adenosine + Selenohomocysteine in the cytosol. Se-Adenosylselenohomocysteine hydrolase (EC 3.3.1.1), encoded by k141_32_76.
- O-Acetyl-L-serine + Selenide → Acetate + Selenocysteine in the cytosol. O3-Acetyl-L-serine acetate-lyase (adding hydrogen sulfide), cytosol (EC 2.5.1.47), encoded by k141_55_103.
- NADPH + Selenocysteine → L-Alanine + NADP+ + Selenide in the cytosol. Selenocysteine lyase (nadph), encoded by k141_19_99.